160491.19 (emmamglass/PATHGENN): Reactions with no subsystem
Organism: Streptococcus pyogenes str. Manfredo
42 reactions and 73 genes.
The model names genes by KEGG entries, such as cni:Calni_0967. These are probably homologs, not this organism's own genes.

- CTP + tRNA with a 3' cytidine ⇌ tRNA with a 3' CC + PPi + H+ in the cytosol. CTP:tRNA cytidylyltransferase (EC 2.7.7.72), encoded by cni:Calni_0967 or jpo:G7058_11125 or spm:spyM18_0927.
- tRNA with a 3' CC + ATP ⇌ PPi + H+ + tRNA with a 3' CCA end in the cytosol. ATP:tRNA adenylyltransferase (EC 2.7.7.72), encoded by cni:Calni_0967 or jpo:G7058_11125 or spm:spyM18_0927.
- Cyanoglycoside + H2O ⇌ Cyanohydrin + D-Glucose in the cytosol. Cyanoglycoside glucohydrolase (EC 3.2.1.21), encoded by spm:spyM18_1605 or noa:BKM31_32915.
- Galactose + D-Glucose → LACT + H2O in the cytosol. B-Galactosidase (EC 3.2.1.108, 3.2.1.23), encoded by spf:SpyM50551.
- 5 PRPP + 3 Quinolinate + H+ → 13 CO + 3 Nicotinate ribonucleotide + 6 PPi in the cytosol. Nicotinate Nucleotide Pyrophosphate Phosphoribosyltransferase Carboxylating, encoded by spz:M5005_Spy0170.
- UDP-glucose + H2O + NAD → UDPglucuronate + NADH + 4 H+ in the cytosol. Udp Glucose Nad 6 Oxidoreductase, encoded by spf:SpyM51825 or sst:SSUST3_0748 or spf:SpyM51415.
- Monocarboxylic acid amide + H2O ⇌ Carboxylic acid + NH3 in the cytosol. Monocarboxylic acid amide amidohydrolase (EC 3.5.1.4), encoded by spf:SpyM51666 or lagg:B0E33_10030 or vei:Veis_0353 or spf:SpyM51103.
- H2O + Adenosine 3-5-bisphosphate → Phosphate + AMP in the cytosol. 3'(2'),5'-BISPHOSPHATE-NUCLEOTIDASE-RXN (EC 3.1.3.7), encoded by kst:KSMBR1_2007 or dal:Dalk_2742 or spm:spyM18_0787 or roc:HF520_08895.
- Adenylylselenate + ATP ⇌ 3'-Phosphoadenylylselenate + ADP + H+ in the cytosol. ATP:adenylylsulfate 3'-phosphotransferase (EC 2.7.1.25), encoded by bvl:BF3285c1_0489 or gur:Gura_3828 or fer:FNB15_04195.
- 3 H2O + NADP + H2S ⇌ NADPH + 5 H+ + Sulfite in the cytosol. Hydrogen Sulfide Nadp Oxidoreductase, encoded by rpc:RPC_0660 or ble:BleG1_0799.
- H2S2O3 + O-Acetyl-L-serine + trdrd ⇌ Sulfite + L-Cysteine + trdox + Acetate + H+ in the cytosol. O3-Acetyl-L-serine acetate-lyase (adding hydrogen sulfide) (EC 2.5.1.47, 2.5.1.49), encoded by mbry:B1812_01580 or spf:SpyM50462.
- Citrate (pro-3S)-lyase (thiol form) + Acetate + ATP ⇌ Citrate (pro-3S)-lyase (acetyl form) + AMP + PPi + H+ in the cytosol. Acetate:citrate-(pro-3S)-lyase(thiol-form) ligase (AMP-forming) (EC 6.2.1.22), encoded by spf:SpyM50887.
- Citrate ⇌ Acetate + Oxaloacetate in the cytosol. Citrate Oxaloacetate-Lyase (Forming Acetate From The Pro-S Carboxymethyl Group Of Citrate) (EC 4.1.3.6), encoded by spy:SPy_1186 or spf:SpyM50890 or spf:SpyM50891.
- 2'-Deoxyribonucleoside triphosphate + H2O + trdox ⇌ Ribonucleoside triphosphate + trdrd in the cytosol. 2'-Deoxyribonucleoside Triphosphate:Oxydized-Thioredoxin 2'-Oxidoreductase (EC 1.17.4.2), encoded by cace:CACET_c36640.
- Dihydrolipoamide + NAD ⇌ Lipoamide + NADH + H+ in the cytosol. Dihydrolipoamide Dehydrogenase (EC 1.8.1.4), encoded by spf:SpyM51004.
- Pyruvate + H+ + Lipoamide → S-Acetyldihydrolipoamide + CO2 in the cytosol. PYRUVATEDECARB-RXN (EC 1.2.4.1), encoded by spf:SpyM51007 or spm:spyM18_1009.
- 3-Methyl-2-oxobutanoate + H+ + Lipoamide → S-(2-Methylpropionyl)-dihydrolipoamide + CO2 in the cytosol. 3-Methyl-2-Oxobutanoate:Lipoamide Oxidoreductase(Decarboxylating And Acceptor-2-Methylpropanoylating) (EC 1.2.4.4), encoded by phm:PSMK_10410.
- 2-Oxo-3-methylvalerate + H+ + Lipoamide ⇌ S-(2-Methylbutanoyl)-dihydrolipoamide + CO2 in the cytosol. 2-oxoisovalerate dehydrogenase, putative / 3-methyl-2-oxobutanoate dehydrogenase, putative / branched-chain alpha-keto acid dehydrogenase E1 alpha subunit, putative (EC 1.2.4.4), encoded by phm:PSMK_10410.
- Selenomethionine + H2O + ATP ⇌ Se-Adenosylselenomethionine + Phosphate + PPi + H+ in the cytosol. Atp:L-Selenomethione S-Adenosyltransferase (EC 2.5.1.6), encoded by spm:spyM18_1372 or spf:SpyM51419.
- Se-Methylselenocysteine + (5-L-Glutamyl)-peptide ⇌ 5-L-Glutamyl-Se-methylselenocysteine + Peptide in the cytosol. (5-L-Glutamyl)-Peptide:Se-Methylselenocysteine 5-Glutamyltransferase (EC 2.3.2.2), encoded by hpaz:K756_11830.
- Leukotriene C4 + H2O ⇌ LTD4 + 2-Aminoglutaric acid in the cytosol. gamma-glutamyltranspeptidase family protein (EC 2.3.2.2), encoded by hpaz:K756_11830.
- 2-Aminoglutaric acid + H+ + L-3-Cyanoalanine → gamma-Glutamyl-3-aminopropiononitrile + H2O + CO2 in the cytosol. Gamma Glutamyl Beta Aminopropiononitrile Amidohydrolase, encoded by hpaz:K756_11830.
- N-Acetylmuramoyl-Ala + H2O ⇌ N-Acetyl-D-muramoate + L-Alanine in the cytosol. N-Acetylmuramoyl-Ala amidohydrolase (EC 3.5.1.28), encoded by bsca:BBSC_0437 or ciu:G4D55_17695 or strn:SNAG_0077 or stk:STP_1257 or aur:HMPREF9243_1865 or cdj:BFC22_03470 or aoe:Clos_2439.
- [Protein]-L-serine + UDP-N-acetylglucosamine ⇌ [Protein]-3-O-(N-acetyl-D-glucosaminyl)-L-serine + UDP in the cytosol. UDP-N-acetyl-D-glucosamine:protein-O-beta-N-acetyl-D-glucosaminyl transferase (EC 2.4.1.255), encoded by boh:AKI39_10420.
- 2 GTP ⇌ cdiGMP + 2 PPi + 2 H+ in the cytosol. Pled (EC 2.7.7.65), encoded by nam:NAMH_1049 or pgo:FSB84_16470 or asoc:CB4_03438 or pfac:PFJ30894_00939 or mac:MA_2445.
- 1,2-Diacyl-3-O-(alpha-D-glucopyranosyl)-sn-glycerol + UDP-glucose ⇌ Glcalpha1->2Glcalpha1->3acyl2Gro + UDP in the cytosol. Udp-Glucose:1,2-Diacyl-3-O-(Alpha-D-Glucopyranosyl)-Sn-Glycerol (1->2) Glucosyltransferase (EC 2.4.1.208), encoded by spy:SPy_0515 or abae:CL176_09770.
- tRNA uridine + C15812 + ATP ⇌ tRNA containing s2U + C15811 + PPi + AMP in the cytosol. [enzyme]-S-sulfanylcysteine:tRNA-uridine sulfurtransferase(ATP-hydrolysing) (EC 2.8.1.4), encoded by spf:SpyM51812.
- Base Q + tRNA guanine ⇌ tRNA queuine + Guanine in the cytosol. tRNA-guanine:queuine tRNA-ribosyltransferase (EC 2.4.2.29), encoded by psf:PSE_3210 or spm:spyM18_0189.
- cellobiose 6-phoshate + H2O ⇌ beta-D-Glucose + beta-D-Glucose 6-phosphate in the cytosol. 6-Phospho-Beta-D-Glucosyl-(1->4)-D-Glucose 6-Phosphoglucohydrolase (EC 3.2.1.86), encoded by spf:SpyM50780 or spf:SpyM51384.
- ATP + N-Acetyl-beta-D-glucosamine ⇌ 2-acetamido-2-deoxy-1-O-phosphonato-alpha-D-glucopyranose + ADP + H+ in the cytosol. ATP:N-acetyl-D-glucosamine 1-phosphotransferase (EC 2.7.1.162), encoded by cgrn:4412665_01849 or sgn:SGRA_0649.
- ATP + D-Fructose ⇌ ADP + H+ + D-fructose-6-phosphate in the cytosol. Fructokinase (EC 2.7.1.1, 2.7.1.4), encoded by spyh:L897_07400.
- Purine + Ribose 1-phosphate → Nebularine + Phosphate in the cytosol. Purine-Nucleoside:Phosphate Ribosyltransferase (EC 2.4.2.1), encoded by spf:SpyM51109 or spm:spyM18_0953.
- NAD + 4-(Phosphonooxy)-threonine → NADH + CO2 + 3-Amino-2-oxopropyl phosphate in the cytosol. 4-(phosphonooxy)threonine:NAD oxidoreductase (EC 1.1.1.262), encoded by rhj:HZY79_12550.
- NADH + H+ + Oxidized glutathione ⇌ NAD + 2 GSH in the cytosol. glutathione-disulfide reductase (EC 1.8.1.7), encoded by spf:SpyM51180.
- H2O + 1,3-Bisphospho-D-glycerate → Phosphate + H+ + 3-Phosphoglycerate in the cytosol. Acylphosphatase (EC 3.6.1.7), encoded by spm:spyM18_0405.
- Cobalt-precorrin 6B + 2 S-Adenosyl-L-methionine ⇌ Cobalt-precorrin 8 + CO2 + 2 S-Adenosyl-homocysteine + H+ in the cytosol. precorrin-6Y C5,15-methyltransferase (decarboxylating) (EC 2.1.1.132), encoded by eav:EH197_13965 or ful:C4N20_15065 or mfe:Mefer_0878.
- 2-Dehydro-D-galactonate + NADP ⇌ 2,5-diketo-D-gluconate + NADPH + H+ in the cytosol. 2-dehydro-L-idonate:NADP+ 5-oxidoreductase (EC 1.1.1.274), encoded by shy:SHJG_0670.
- 5beta-Cholestane-3alpha,7alpha,26-triol + NAD ⇌ 3alpha,7alpha-Dihydroxy-5beta-cholestan-26-al + NADH + H+ in the cytosol. rxn03282 (EC 1.1.1.1), encoded by std:SPPN_10495.
- 0.4 Protein biosynthesis + 0.15 RNA transcription + 0.05 DNA replication + 0.05 Lipid + 0.2 Cell Wall polymer + 0.2 Cofactor Pool + 20 H2O + 20 ATP → Biomass + 20 ADP + 20 Phosphate in the cytosol. Biomass Reaction, no gene assigned.
- 3 H2O + 3 NADPH + Selenide → 3 NADP + 10 H+ + Selenite in the cytosol. Hydrogen selenide:NADP+ oxidoreductase (EC 1.8.1.2), no gene assigned.
- Carboxybiotin-carboxyl-carrier protein + Acetyl-CoA ⇌ Holo-[carboxylase] + Malonyl-CoA in the cytosol. Acetyl-Coa Carboxylase (Biotin-Dependent) (EC 6.4.1.2), encoded by sph:MGAS10270_Spy1551 or spm:spyM18_1816.
- ATP + H2CO3 + Holo-[carboxylase] ⇌ ADP + Phosphate + H+ + Carboxybiotin-carboxyl-carrier protein in the cytosol. biotin carboxylase (EC 6.3.4.14), encoded by spm:spyM18_1817.